One subsystem of AGORA2 Escherichia coli KTE204, a genome-scale metabolic model of Escherichia coli KTE204, version 2.01: 14 reactions and 20 genes.

1. S-Alkyl-L-cysteine S-oxide alkyl-sulfenate-lyase
   S-Alkyl-L-cysteine S-oxide ⇌ 2-aminoacrylic acid + Alkyl sulfenate  (cytosol)
   Genes: A15I_RS08375

2. thiol-containing-reductant:hydroperoxide oxidoreductase
   2 Aryl thiol + Hydroperoxide ⇌ Water + alcohol + Oxidized thiol-containing reductant (R-S-S-R)  (cytosol)
   Genes: WP_001068682.1

3. 2-mercaptoethanesulfonate,acetoacetate:NADP+ oxidoreductase
   Acetoacetate + Coenzyme M + Nicotinamide adenine dinucleotide phosphate ⇌ Carbon dioxide + Nicotinamide adenine dinucleotide phosphate - reduced + 2-(2-Oxopropylthio)ethanesulfonate  (cytosol)
   Genes: WP_000537432.1

4. S-Methyl-3-phospho-1-thio-D-glycerate phosphohydrolase
   Water + S-Methyl-3-phospho-1-thio-D-glycerate ⇌ proton + S-Methyl-1-thio-D-glycerate + hydrogenphosphate  (cytosol)
   Genes: WP_001031720.1 or A15I_RS06690

5. Sulfoacetaldehyde acetyltransferase, EC 2.3.3.15
   hydrogenphosphate + Sulfoacetaldehyde → Acetyl phosphate + proton + Sulfite  (cytosol)
   Genes: WP_001285890.1 or A15I_RS23210

6. sulfite reductase (NADPH2), EC 1.8.1.2
   5 proton + 3 Nicotinamide adenine dinucleotide phosphate - reduced + Sulfite → 3 Water + Hydrogen sulfide + 3 Nicotinamide adenine dinucleotide phosphate  (cytosol)
   Genes: 1181750.3.2682_14.peg or 1181750.3.2683_15.peg

7. Thiosulfate thiol sulfurtransferase
   2 Reduced glutathione + thiosulfate(2-) ⇌ Oxidized glutathione + Hydrogen sulfide + Sulfite  (cytosol)
   Genes: WP_000144587.1
   MetaNetX MNXR84885

8. Thiosulfate Sulfurtransferase, EC 2.8.1.1
   hydrogen cyanide + thiosulfate(2-) ⇌ proton + Sulfite + thiocyanate  (cytosol)
   Genes: A15I_RS06495
   MetaNetX MNXR68599

9. Sulfate adenyltransferase, EC 2.7.7.4
   ATP + GTP + Water + sulfate → 5-adenylyl sulfate(2-) + GDP + hydrogenphosphate + Diphosphate  (cytosol)
   Genes: A15I_RS11300 and (A15I_RS11295 or WP_000372392.1)
   MetaNetX MNXR69878

10. Taurine dioxygenase, EC 1.14.11.17
   2-Oxoglutarate + O2 + Taurine → Aminoacetaldehyde + Carbon dioxide + proton + Sulfite + Succinate  (cytosol)
   Genes: A15I_RS23055
   MetaNetX MNXR69939

11. FMN-dependent monooxygenase taurine
   Reduced FMN + O2 + Taurine → Aminoacetaldehyde + FMN + Water + proton + Sulfite  (cytosol)
   Genes: A15I_RS19990 or WP_000055959.1
   MetaNetX MNXR82821

12. 3-Phosphoadenylylsulfate:triglucosyl-1-O-alkyl-2-O-acylglycerol 6-sulfotransferase
   alpha-D-Glucosyl-1,6-alpha-D-glucosyl-1,6-alpha-D-glucosyl-1,3-1-O- alkyl-2-O-acylglycerol + Phosphoadenosine phosphosulfate ⇌ 6-Sulfo-alpha-D-glucosyl-1,6-alpha-D-glucosyl-1,6-alpha-D-glucosyl- 1,3-1-O-alkyl-2-O-acylglycerol + proton + adenosine 3,5-bismonophosphate(4-)  (cytosol)
   Genes: WP_000459855.1

13. AMP,sulfite:thioredoxin-disulfide oxidoreductase(adenosine-5-phosphosulfate-forming), EC 1.8.4.10
   Water + Phosphoadenosine phosphosulfate + Reduced thioredoxin → AMP + 2 proton + hydrogenphosphate + Sulfite + Oxidized thioredoxin  (cytosol)
   Genes: unknown gene and A15I_RS11245
   MetaNetX MNXR81713

14. Thioredoxin reductase (EC 1.8.1.9)
   proton + Nicotinamide adenine dinucleotide phosphate - reduced + Oxidized thioredoxin ⇌ Nicotinamide adenine dinucleotide phosphate + Reduced thioredoxin  (cytosol)
   Genes: A15I_RS20220
   MetaNetX MNXR84310

Genes: A15I_RS08375, WP_001068682.1, WP_000537432.1, WP_001031720.1, A15I_RS06690, A15I_RS11245, WP_001285890.1, A15I_RS23210, A15I_RS11300, A15I_RS11295, WP_000372392.1, 1181750.3.2682_14.peg, 1181750.3.2683_15.peg, A15I_RS23055, A15I_RS19990, WP_000055959.1, WP_000459855.1, A15I_RS06495, A15I_RS20220, WP_000144587.1

Subsystem: Sulfur metabolism